GCA_013304445.1 (dienerlab/2026_strain_course): poly(3-O-beta-D-glucopyranosyl-N-acetylgalactosamine 1-phosphate) wall teichoic acid biosynthesis
Organism: an organism or community that the file does not name
4 reactions and 10 genes.

1. ATP phosphohydrolase (protein-secreting) (rxn00062_c0), EC 7.1.2.2
   H2O + ATP -> Phosphate + H+ + ADP  (cytosol)
   Genes: JAAITA010000007_1_103 or JAAITA010000011_1_77 or JAAITA010000016_1_17 or JAAITA010000001_1_230 or JAAITA010000001_1_72 or JAAITA010000002_1_197 or JAAITA010000010_1_57 or JAAITA010000011_1_71 or JAAITA010000023_1_4 or JAAITA010000035_1_2

2. Teichoic acid (unsubstituted) export (rxn10194_c0), EC 7.5.2.4
   Prenol-45n teichoic acid + Peptidoglycan polymer (n-1 subunits) <-> H+ + Undecaprenylphosphate + glycerol teichoic acid (n=45), linked, unsubstituted  (cytosol)
   Genes: JAAITA010000002_1_197

3. Teichoic acid (glucose substituted) export (rxn10195_c0), EC 7.5.2.4
   Peptidoglycan polymer (n-1 subunits) + Prenol-45n teichoic acid-glucose substituted <-> H+ + Undecaprenylphosphate + glycerol teichoic acid (n=45), linked, glucose substituted  (cytosol)
   Genes: JAAITA010000002_1_197

4. Teichoic acid (D-alanine substituted) export (rxn10196_c0), EC 7.5.2.4
   Peptidoglycan polymer (n-1 subunits) + Prenol-45n teichoic acid-alanine substituted <-> H+ + Undecaprenylphosphate + glycerol teichoic acid (n=45), linked, D-ala substituted  (cytosol)
   Genes: JAAITA010000002_1_197